Pathway: Valine, leucine and isoleucine degradation - Bacillus cereus AH820
KEGG pathway bcu00280
Organism: Bacillus cereus AH820 (Prokaryotes > Bacteria > Bacilli > Bacillus)
Projected from a reference pathway through KEGG orthologs, so not all of it need apply to this organism.
Class: Metabolism > Amino acid metabolism

## Leucine degradation, leucine => acetoacetate + acetyl-CoA (module M00036, partly present)
Step 1: L-Leucine <=> 4-Methyl-2-oxopentanoate. L-Leucine + 2-Oxoglutarate <=> 4-Methyl-2-oxopentanoate + L-Glutamate (R01090, EC 2.6.1.42). Catalysed by branched-chain amino acid aminotransferase: ilvE1 (BCAH820_1487), ilvE2 (BCAH820_1887).
Step 2: 4-Methyl-2-oxopentanoate + Enzyme N6-(lipoyl)lysine => [Dihydrolipoyllysine-residue (2-methylpropanoyl)transferase] S-(3-methylbutanoyl)dihydrolipoyllysine. 4-Methyl-2-oxopentanoate + Thiamin diphosphate <=> 3-Methyl-1-hydroxybutyl-ThPP + CO2 (R07601, EC 1.2.4.4). Catalysed by 2-oxoisovalerate dehydrogenase E1 component subunit alpha: bfmbAa (BCAH820_4182); 2-oxoisovalerate dehydrogenase E1 component subunit beta: bfmbAb (BCAH820_4181). Then: 3-Methyl-1-hydroxybutyl-ThPP + Enzyme N6-(lipoyl)lysine <=> [Dihydrolipoyllysine-residue (2-methylpropanoyl)transferase] S-(3-methylbutanoyl)dihydrolipoyllysine + Thiamin diphosphate (R07602, EC 1.2.4.4). Catalysed by 2-oxoisovalerate dehydrogenase E1 component subunit alpha: bfmbAa; 2-oxoisovalerate dehydrogenase E1 component subunit beta: bfmbAb.
Step 3: [Dihydrolipoyllysine-residue (2-methylpropanoyl)transferase] S-(3-methylbutanoyl)dihydrolipoyllysine => 3-Methylbutanoyl-CoA + Enzyme N6-(dihydrolipoyl)lysine. 3-Methylbutanoyl-CoA + Enzyme N6-(dihydrolipoyl)lysine <=> CoA + [Dihydrolipoyllysine-residue (2-methylpropanoyl)transferase] S-(3-methylbutanoyl)dihydrolipoyllysine (R04097, EC 2.3.1.168). Catalysed by 2-oxoisovalerate dehydrogenase E2 component (dihydrolipoyl transacylase): bfmbB (BCAH820_4180).
Step 4: Enzyme N6-(dihydrolipoyl)lysine => Enzyme N6-(lipoyl)lysine. Enzyme N6-(dihydrolipoyl)lysine + NAD+ <=> Enzyme N6-(lipoyl)lysine + NADH + H+ (R07618, EC 1.8.1.4). Catalysed by dihydrolipoyl dehydrogenase: acoL (BCAH820_2776), pdhD (BCAH820_3984), bfmbC (BCAH820_4183).
Step 5: From the product of step 3: 3-Methylbutanoyl-CoA => 3-Methylcrotonyl-CoA. Reaction R04095. No gene is listed for this step.
Step 6: 3-Methylcrotonyl-CoA => 3-Methylglutaconyl-CoA. Reaction R04138. No gene is listed for this step.
Step 7: 3-Methylglutaconyl-CoA <=> (S)-3-Hydroxy-3-methylglutaryl-CoA. Reaction R02085. No gene is listed for this step.
Step 8: (S)-3-Hydroxy-3-methylglutaryl-CoA => Acetoacetate. (S)-3-Hydroxy-3-methylglutaryl-CoA <=> Acetyl-CoA + Acetoacetate (R01360, EC 4.1.3.4). Catalysed by hydroxymethylglutaryl-CoA lyase: mvaB (BCAH820_2563).

## Further reactions
  (S)-Methylmalonyl-CoA <=> (R)-Methylmalonyl-CoA. (R)-Methylmalonyl-CoA <=> (S)-Methylmalonyl-CoA (R02765, EC 5.1.99.1). Catalysed by methylmalonyl-CoA/ethylmalonyl-CoA epimerase: BCAH820_1946.
  L-Leucine <=> 4-Methyl-2-oxopentanoate. L-Leucine + H2O + NAD+ <=> 4-Methyl-2-oxopentanoate + Ammonia + NADH + H+ (R01088, EC 1.4.1.9). Catalysed by leucine dehydrogenase: BCAH820_4185.
  3-Methyl-2-oxobutanoic acid + Thiamin diphosphate => 2-Methyl-1-hydroxypropyl-ThPP. 3-Methyl-2-oxobutanoic acid + Thiamin diphosphate <=> 2-Methyl-1-hydroxypropyl-ThPP + CO2 (R07599, EC 1.2.4.4). Catalysed by 2-oxoisovalerate dehydrogenase E1 component subunit alpha: bfmbAa; 2-oxoisovalerate dehydrogenase E1 component subunit beta: bfmbAb.
  2-Methyl-1-hydroxypropyl-ThPP + Enzyme N6-(lipoyl)lysine <=> [Dihydrolipoyllysine-residue (2-methylpropanoyl)transferase] S-(2-methylpropanoyl)dihydrolipoyllysine + Thiamin diphosphate (R07600, EC 1.2.4.4). Catalysed by 2-oxoisovalerate dehydrogenase E1 component subunit alpha: bfmbAa; 2-oxoisovalerate dehydrogenase E1 component subunit beta: bfmbAb.
  (S)-3-Methyl-2-oxopentanoic acid + Thiamin diphosphate => 2-Methyl-1-hydroxybutyl-ThPP. (S)-3-Methyl-2-oxopentanoic acid + Thiamin diphosphate <=> 2-Methyl-1-hydroxybutyl-ThPP + CO2 (R07603, EC 1.2.4.4). Catalysed by 2-oxoisovalerate dehydrogenase E1 component subunit alpha: bfmbAa; 2-oxoisovalerate dehydrogenase E1 component subunit beta: bfmbAb.
  Enzyme N6-(lipoyl)lysine + 2-Methyl-1-hydroxybutyl-ThPP => [Dihydrolipoyllysine-residue (2-methylpropanoyl)transferase] S-(2-methylbutanoyl)dihydrolipoyllysine + Thiamin diphosphate. 2-Methyl-1-hydroxybutyl-ThPP + Enzyme N6-(lipoyl)lysine <=> [Dihydrolipoyllysine-residue (2-methylpropanoyl)transferase] S-(2-methylbutanoyl)dihydrolipoyllysine + Thiamin diphosphate (R07604, EC 1.2.4.4). Catalysed by 2-oxoisovalerate dehydrogenase E1 component subunit alpha: bfmbAa; 2-oxoisovalerate dehydrogenase E1 component subunit beta: bfmbAb.
  [Dihydrolipoyllysine-residue (2-methylpropanoyl)transferase] S-(2-methylbutanoyl)dihydrolipoyllysine => (S)-2-Methylbutanoyl-CoA + Enzyme N6-(dihydrolipoyl)lysine. (S)-2-Methylbutanoyl-CoA + Enzyme N6-(dihydrolipoyl)lysine <=> CoA + [Dihydrolipoyllysine-residue (2-methylpropanoyl)transferase] S-(2-methylbutanoyl)dihydrolipoyllysine (R03174, EC 2.3.1.168). Catalysed by 2-oxoisovalerate dehydrogenase E2 component (dihydrolipoyl transacylase): bfmbB.
  (S)-2-Methylbutanoyl-CoA => 2-Methylbut-2-enoyl-CoA. (S)-2-Methylbutanoyl-CoA + Acceptor <=> 2-Methylbut-2-enoyl-CoA + Reduced acceptor (R03172, EC 1.3.8.1). Catalysed by butyryl-CoA dehydrogenase: BCAH820_5434.
  2-Methylacetoacetyl-CoA => Propanoyl-CoA + Acetyl-CoA. Propanoyl-CoA + Acetyl-CoA <=> CoA + 2-Methylacetoacetyl-CoA (R00927, EC 2.3.1.16). Catalysed by acetyl-CoA acyltransferase: BCAH820_5117.
  Acetyl-CoA <=> Acetoacetyl-CoA. 2 Acetyl-CoA <=> CoA + Acetoacetyl-CoA (R00238, EC 2.3.1.16, 2.3.1.9). Catalysed by acetyl-CoA C-acetyltransferase: BCAH820_3638, BCAH820_4043, BCAH820_5437; acetyl-CoA acyltransferase: BCAH820_5117.
  [Dihydrolipoyllysine-residue (2-methylpropanoyl)transferase] S-(2-methylpropanoyl)dihydrolipoyllysine => 2-Methylpropanoyl-CoA + Enzyme N6-(dihydrolipoyl)lysine. 2-Methylpropanoyl-CoA + Enzyme N6-(dihydrolipoyl)lysine <=> CoA + [Dihydrolipoyllysine-residue (2-methylpropanoyl)transferase] S-(2-methylpropanoyl)dihydrolipoyllysine (R02662, EC 2.3.1.168). Catalysed by 2-oxoisovalerate dehydrogenase E2 component (dihydrolipoyl transacylase): bfmbB.
  2-Methylpropanoyl-CoA => 2-Methylprop-2-enoyl-CoA. 2-Methylpropanoyl-CoA + Acceptor <=> 2-Methylprop-2-enoyl-CoA + Reduced acceptor (R02661, EC 1.3.8.1). Catalysed by butyryl-CoA dehydrogenase: BCAH820_5434.
  (S)-3-Hydroxyisobutyrate <=> (S)-Methylmalonate semialdehyde. (S)-3-Hydroxyisobutyrate + NAD+ <=> (S)-Methylmalonate semialdehyde + NADH + H+ (R05066, EC 1.1.1.31). Catalysed by 3-hydroxyisobutyrate dehydrogenase: BCAH820_2372.
  (S)-Methylmalonate semialdehyde => Methylmalonate. (S)-Methylmalonate semialdehyde + NAD+ + H2O <=> Methylmalonate + NADH + H+ (R03869, EC 1.2.1.3). Catalysed by aldehyde dehydrogenase (NAD+): BCAH820_1374, BCAH820_2837, dhaS (BCAH820_3562).
  L-Valine <=> 3-Methyl-2-oxobutanoic acid. L-Valine + 2-Oxoglutarate <=> 3-Methyl-2-oxobutanoic acid + L-Glutamate (R01214, EC 2.6.1.42). Catalysed by branched-chain amino acid aminotransferase: ilvE1, ilvE2.
  L-Valine <=> 3-Methyl-2-oxobutanoic acid. L-Valine + H2O + NAD+ <=> 3-Methyl-2-oxobutanoic acid + Ammonia + NADH + H+ (R01434, EC 1.4.1.9). Catalysed by leucine dehydrogenase: BCAH820_4185.
  2-Methyl-3-oxopropanoate => Propanoyl-CoA. 2-Methyl-3-oxopropanoate + CoA + NAD+ <=> Propanoyl-CoA + CO2 + NADH + H+ (R00922, EC 1.2.1.27). Catalysed by malonate-semialdehyde dehydrogenase (acetylating) / methylmalonate-semialdehyde dehydrogenase: mmsA1 (BCAH820_2373), mmsA2 (BCAH820_2529).
  L-Isoleucine => (S)-3-Methyl-2-oxopentanoic acid. L-Isoleucine + H2O + Oxygen <=> (S)-3-Methyl-2-oxopentanoic acid + Ammonia + Hydrogen peroxide (R02197, EC 1.4.3.2). Catalysed by L-amino-acid oxidase: BCAH820_1960, BCAH820_2053.
  L-Isoleucine <=> (S)-3-Methyl-2-oxopentanoic acid. L-Isoleucine + 2-Oxoglutarate <=> (S)-3-Methyl-2-oxopentanoic acid + L-Glutamate (R02199, EC 2.6.1.42). Catalysed by branched-chain amino acid aminotransferase: ilvE1, ilvE2.
  L-3-Aminoisobutanoate <=> (S)-Methylmalonate semialdehyde. L-3-Aminoisobutanoate + 2-Oxoglutarate <=> (S)-Methylmalonate semialdehyde + L-Glutamate (R04188, EC 2.6.1.22). Catalysed by 4-aminobutyrate aminotransferase / (S)-3-amino-2-methylpropionate transaminase / 5-aminovalerate transaminase: gabT (BCAH820_0357).
